One subsystem of WT_bin_22_pep (JianfengLiu1/Biohydrogen_GEMs_iMeta), a genome-scale metabolic model of an organism or community that the file does not name: 6 reactions and 2 genes.
The model file names no subsystems; reactions are grouped by the subsystem or pathway that their identifiers have in BiGG, VMH, KEGG or MetaCyc, so a group may be only a fragment of its pathway.

1. 3-Hydroxybutanoyl-CoA:NADP+ oxidoreductase, EC 1.1.1.157, 1.1.1.35
   Acetoacetyl-CoA + H+ + NADPH <-> (S)-3-Hydroxybutanoyl-CoA + NADP+  (cytosol)
   Genes: WT_bin_22_GM000975

2. HCO3 equilibration reaction, EC 4.2.1.1
   CO2 + H2O <-> H+ + Bicarbonate  (cytosol)
   Genes: none (spontaneous)

3. SSAH
   2 H+ + NADH + Succinic semialdehyde <-> 4-hydroxybutyrate + NAD+  (cytosol)

4. A4HBCT
   Acetyl-CoA + 4-hydroxybutyrate -> 4-Hydroxybutanoyl-CoA + Acetate + H+  (cytosol)

5. 4-hydroxybutanoyl-CoA dehydratase
   4-Hydroxybutanoyl-CoA -> H2O + Vinylacetyl-CoA  (cytosol)
   Genes: WT_bin_22_GM000651

6. VACOAI_2
   4 H+ + Vinylacetyl-CoA <-> Crotonyl-CoA  (cytosol)
   Genes: WT_bin_22_GM000651

Subsystem: Butanoate metabolism